# Pinene, camphor and geraniol degradation - Bradyrhizobium genosp. A
KEGG pathway bgea00907
Organism: Bradyrhizobium genosp. A (Prokaryotes > Bacteria > Alphaproteobacteria > Bradyrhizobium)
The steps and any description are KEGG's general ones. This genome's genes are matched to them by orthology.
Only part of this genome's gene assignments is listed here.
Class: Metabolism > Metabolism of terpenoids and polyketides

Reactions:
* Geranoyl-CoA => 3-(4-Methylpent-3-en-1-yl)pent-2-enedioyl-CoA. ATP + Geranoyl-CoA + HCO3- <=> ADP + Orthophosphate + 3-(4-Methylpent-3-en-1-yl)pent-2-enedioyl-CoA (R03494, EC 6.4.1.5). Catalysed by geranyl-CoA carboxylase beta subunit: ACP2YP_38640.
* 7-Methyl-3-oxo-6-octenoyl-CoA => 5-Methylhex-4-enoyl-CoA. 7-Methyl-3-oxo-6-octenoyl-CoA + CoA <=> 5-Methylhex-4-enoyl-CoA + Acetyl-CoA (R08091, EC 2.3.1.16). Catalysed by acetyl-CoA acyltransferase: ACP2YP_05395.
* (2E)-5-Methylhexa-2,4-dienoyl-CoA => 3-Hydroxy-5-methylhex-4-enoyl-CoA. (2E)-5-Methylhexa-2,4-dienoyl-CoA + H2O <=> 3-Hydroxy-5-methylhex-4-enoyl-CoA (R08093, EC 4.2.1.17). Catalysed by enoyl-CoA hydratase: ACP2YP_13550.
* 5-Methyl-3-oxo-4-hexenoyl-CoA => 3-Methylcrotonyl-CoA. 5-Methyl-3-oxo-4-hexenoyl-CoA + CoA <=> 3-Methylcrotonyl-CoA + Acetyl-CoA (R08095, EC 2.3.1.16). Catalysed by acetyl-CoA acyltransferase: ACP2YP_05395.
* cis-2-Methyl-5-isopropylhexa-2,5-dienoyl-CoA => 3-Hydroxy-2,6-dimethyl-5-methylene-heptanoyl-CoA. cis-2-Methyl-5-isopropylhexa-2,5-dienoyl-CoA + H2O <=> 3-Hydroxy-2,6-dimethyl-5-methylene-heptanoyl-CoA (R06411, EC 4.2.1.17). Catalysed by enoyl-CoA hydratase: ACP2YP_13550.
* trans-2-Methyl-5-isopropylhexa-2,5-dienoyl-CoA => 3-Hydroxy-2,6-dimethyl-5-methylene-heptanoyl-CoA. trans-2-Methyl-5-isopropylhexa-2,5-dienoyl-CoA + H2O <=> 3-Hydroxy-2,6-dimethyl-5-methylene-heptanoyl-CoA (R06412, EC 4.2.1.17). Catalysed by enoyl-CoA hydratase: ACP2YP_13550.
